One subsystem of AGORA2 Salmonella enterica subsp houtenae str ATCC BAA 1581, a genome-scale metabolic model of Salmonella enterica subsp houtenae str ATCC BAA 1581, version 2.01: 5 reactions and 9 genes.

1. Dimethylallyltranstransferase, EC 2.5.1.1
   Dimethylallyl diphosphate + Isopentenyl diphosphate => Geranyl diphosphate + Diphosphate  (cytosol)
   Genes: (SEHO0A_RS08770 or WP_000348068.1) and unknown genes and (WP_001047354.1 or SEHO0A_RS06245)

2. Geranyltranstransferase, EC 2.5.1.10
   Geranyl diphosphate + Isopentenyl diphosphate => Farnesyl diphosphate + Diphosphate  (cytosol)
   Genes: (unknown gene and (SEHO0A_RS08770 or WP_000348068.1) and unknown gene and (SEHO0A_RS06245 or WP_001047354.1)) or (WP_000348068.1 or SEHO0A_RS08770)

3. Farnesyltranstransferase, EC 2.5.1.29
   Farnesyl diphosphate + Isopentenyl diphosphate => 2-trans,6-trans,10-trans-geranylgeranyl diphosphate(3-) + Diphosphate  (cytosol)
   Genes: WP_001047354.1 or SEHO0A_RS06245

4. Farnesyltranstransferase (Trans, Trans, Cis-Geranylgeranyl Diphosphate-Generating), EC 2.5.1.-
   Farnesyl diphosphate + Isopentenyl diphosphate => Diphosphate + trans,trans,cis-Geranylgeranyl diphosphate  (cytosol)
   Genes: SEHO0A_RS07980

5. Squalene epoxidase (nad[c])
   H+ + NADH + O2 + squalene => (S)-2,3-epoxysqualene + H2O + NAD+  (cytosol)
   Genes: WP_000731047.1 or WP_000122642.1 or WP_000007288.1 or WP_000826818.1

Genes: SEHO0A_RS08770, WP_000348068.1, WP_001047354.1, SEHO0A_RS06245, SEHO0A_RS07980, WP_000731047.1, WP_000122642.1, WP_000007288.1, WP_000826818.1

Subsystem: Cholesterol metabolism